# Fatty acid metabolism - Cyanobium gracile
KEGG pathway cgc01212
Organism: Cyanobium gracile (Prokaryotes > Bacteria > Cyanobacteriota > Cyanobium)
The steps and any description are KEGG's general ones. This genome's genes are matched to them by orthology.
Class: Pathway map

Fatty acid biosynthesis, elongation (module M00083, complete in this genome):
1. Acetyl-[acyl-carrier protein] + Malonyl-[acyl-carrier protein] => Acetoacetyl-[acp]. Acetyl-[acyl-carrier protein] + Malonyl-[acyl-carrier protein] <=> Acetoacetyl-[acp] + CO2 + Acyl-carrier protein (R04355, EC 2.3.1.179). Catalysed by 3-oxoacyl-[acyl-carrier-protein] synthase II: Cyagr_2184.
2. Acetoacetyl-[acp] => (3R)-3-Hydroxybutanoyl-[acyl-carrier protein]. (3R)-3-Hydroxybutanoyl-[acyl-carrier protein] + NADP+ <=> Acetoacetyl-[acp] + NADPH + H+ (R04533, EC 1.1.1.100). Catalysed by 3-oxoacyl-[acyl-carrier protein] reductase: Cyagr_3231.
3. (3R)-3-Hydroxybutanoyl-[acyl-carrier protein] => But-2-enoyl-[acyl-carrier protein]. (3R)-3-Hydroxybutanoyl-[acyl-carrier protein] <=> But-2-enoyl-[acyl-carrier protein] + H2O (R04428, EC 4.2.1.59). Catalysed by 3-hydroxyacyl-[acyl-carrier-protein] dehydratase: Cyagr_3115.
4. But-2-enoyl-[acyl-carrier protein] => Butyryl-[acp]. Butyryl-[acp] + NAD+ <=> But-2-enoyl-[acyl-carrier protein] + NADH + H+ (R04429, EC 1.3.1.9). Catalysed by enoyl-[acyl-carrier protein] reductase I: Cyagr_2116. Alternatively: Butyryl-[acp] + NADP+ <=> But-2-enoyl-[acyl-carrier protein] + NADPH + H+ (R04430, EC 1.3.1.10). Catalysed by enoyl-[acyl-carrier protein] reductase I: Cyagr_2116.
5. Butyryl-[acp] + Malonyl-[acyl-carrier protein] => 3-Oxohexanoyl-[acp]. Butyryl-[acp] + Malonyl-[acyl-carrier protein] <=> 3-Oxohexanoyl-[acp] + CO2 + Acyl-carrier protein (R04952, EC 2.3.1.179). Catalysed by 3-oxoacyl-[acyl-carrier-protein] synthase II: Cyagr_2184.
6. 3-Oxohexanoyl-[acp] => (3R)-3-Hydroxyhexanoyl-[acyl-carrier protein]. (3R)-3-Hydroxyhexanoyl-[acyl-carrier protein] + NADP+ <=> 3-Oxohexanoyl-[acp] + NADPH + H+ (R04953, EC 1.1.1.100). Catalysed by 3-oxoacyl-[acyl-carrier protein] reductase: Cyagr_3231.
7. (3R)-3-Hydroxyhexanoyl-[acyl-carrier protein] => trans-Hex-2-enoyl-[acp]. (3R)-3-Hydroxyhexanoyl-[acyl-carrier protein] <=> trans-Hex-2-enoyl-[acp] + H2O (R04954, EC 4.2.1.59). Catalysed by 3-hydroxyacyl-[acyl-carrier-protein] dehydratase: Cyagr_3115.
8. trans-Hex-2-enoyl-[acp] => Hexanoyl-[acp]. Hexanoyl-[acp] + NAD+ <=> trans-Hex-2-enoyl-[acp] + NADH + H+ (R04955, EC 1.3.1.9). Catalysed by enoyl-[acyl-carrier protein] reductase I: Cyagr_2116. Alternatively: Hexanoyl-[acp] + NADP+ <=> trans-Hex-2-enoyl-[acp] + NADPH + H+ (R04956, EC 1.3.1.10). Catalysed by enoyl-[acyl-carrier protein] reductase I: Cyagr_2116.
9. Hexanoyl-[acp] + Malonyl-[acyl-carrier protein] => 3-Oxooctanoyl-[acp]. Hexanoyl-[acp] + Malonyl-[acyl-carrier protein] <=> 3-Oxooctanoyl-[acp] + CO2 + Acyl-carrier protein (R04957, EC 2.3.1.179). Catalysed by 3-oxoacyl-[acyl-carrier-protein] synthase II: Cyagr_2184.
10. 3-Oxooctanoyl-[acp] => (3R)-3-Hydroxyoctanoyl-[acyl-carrier protein]. (3R)-3-Hydroxyoctanoyl-[acyl-carrier protein] + NADP+ <=> 3-Oxooctanoyl-[acp] + NADPH + H+ (R04536, EC 1.1.1.100). Catalysed by 3-oxoacyl-[acyl-carrier protein] reductase: Cyagr_3231.
11. (3R)-3-Hydroxyoctanoyl-[acyl-carrier protein] => trans-Oct-2-enoyl-[acp]. (3R)-3-Hydroxyoctanoyl-[acyl-carrier protein] <=> trans-Oct-2-enoyl-[acp] + H2O (R04537, EC 4.2.1.59). Catalysed by 3-hydroxyacyl-[acyl-carrier-protein] dehydratase: Cyagr_3115.
12. trans-Oct-2-enoyl-[acp] => Octanoyl-[acp]. Octanoyl-[acp] + NAD+ <=> trans-Oct-2-enoyl-[acp] + NADH + H+ (R04958, EC 1.3.1.9). Catalysed by enoyl-[acyl-carrier protein] reductase I: Cyagr_2116. Alternatively: Octanoyl-[acp] + NADP+ <=> trans-Oct-2-enoyl-[acp] + NADPH + H+ (R04959, EC 1.3.1.10). Catalysed by enoyl-[acyl-carrier protein] reductase I: Cyagr_2116.
13. Octanoyl-[acp] + Malonyl-[acyl-carrier protein] => 3-Oxodecanoyl-[acp]. Octanoyl-[acp] + Malonyl-[acyl-carrier protein] <=> 3-Oxodecanoyl-[acp] + CO2 + Acyl-carrier protein (R04960, EC 2.3.1.179). Catalysed by 3-oxoacyl-[acyl-carrier-protein] synthase II: Cyagr_2184.
14. 3-Oxodecanoyl-[acp] => (3R)-3-Hydroxydecanoyl-[acyl-carrier protein]. (3R)-3-Hydroxydecanoyl-[acyl-carrier protein] + NADP+ <=> 3-Oxodecanoyl-[acp] + NADPH (R04534, EC 1.1.1.100). Catalysed by 3-oxoacyl-[acyl-carrier protein] reductase: Cyagr_3231.
15. (3R)-3-Hydroxydecanoyl-[acyl-carrier protein] => trans-Dec-2-enoyl-[acp]. (3R)-3-Hydroxydecanoyl-[acyl-carrier protein] <=> trans-Dec-2-enoyl-[acp] + H2O (R04535, EC 4.2.1.59). Catalysed by 3-hydroxyacyl-[acyl-carrier-protein] dehydratase: Cyagr_3115.
16. trans-Dec-2-enoyl-[acp] => Decanoyl-[acp]. Decanoyl-[acp] + NAD+ <=> trans-Dec-2-enoyl-[acp] + NADH + H+ (R04961, EC 1.3.1.9). Catalysed by enoyl-[acyl-carrier protein] reductase I: Cyagr_2116. Alternatively: Decanoyl-[acp] + NADP+ <=> trans-Dec-2-enoyl-[acp] + NADPH + H+ (R04962, EC 1.3.1.10). Catalysed by enoyl-[acyl-carrier protein] reductase I: Cyagr_2116.
17. Decanoyl-[acp] + Malonyl-[acyl-carrier protein] => 3-Oxododecanoyl-[acp]. Decanoyl-[acp] + Malonyl-[acyl-carrier protein] <=> 3-Oxododecanoyl-[acp] + CO2 + Acyl-carrier protein (R04963, EC 2.3.1.179). Catalysed by 3-oxoacyl-[acyl-carrier-protein] synthase II: Cyagr_2184.
18. 3-Oxododecanoyl-[acp] => (3R)-3-Hydroxydodecanoyl-[acyl-carrier protein]. (3R)-3-Hydroxydodecanoyl-[acyl-carrier protein] + NADP+ <=> 3-Oxododecanoyl-[acp] + NADPH + H+ (R04964, EC 1.1.1.100). Catalysed by 3-oxoacyl-[acyl-carrier protein] reductase: Cyagr_3231.
19. (3R)-3-Hydroxydodecanoyl-[acyl-carrier protein] => trans-Dodec-2-enoyl-[acp]. (3R)-3-Hydroxydodecanoyl-[acyl-carrier protein] <=> trans-Dodec-2-enoyl-[acp] + H2O (R04965, EC 4.2.1.59). Catalysed by 3-hydroxyacyl-[acyl-carrier-protein] dehydratase: Cyagr_3115.
20. trans-Dodec-2-enoyl-[acp] => Dodecanoyl-[acyl-carrier protein]. Dodecanoyl-[acyl-carrier protein] + NAD+ <=> trans-Dodec-2-enoyl-[acp] + NADH + H+ (R04724, EC 1.3.1.9). Catalysed by enoyl-[acyl-carrier protein] reductase I: Cyagr_2116. Alternatively: Dodecanoyl-[acyl-carrier protein] + NADP+ <=> trans-Dodec-2-enoyl-[acp] + NADPH + H+ (R04725, EC 1.3.1.10). Catalysed by enoyl-[acyl-carrier protein] reductase I: Cyagr_2116.
21. Dodecanoyl-[acyl-carrier protein] + Malonyl-[acyl-carrier protein] => 3-Oxotetradecanoyl-[acp]. Dodecanoyl-[acyl-carrier protein] + Malonyl-[acyl-carrier protein] <=> 3-Oxotetradecanoyl-[acp] + CO2 + Acyl-carrier protein (R04726, EC 2.3.1.179). Catalysed by 3-oxoacyl-[acyl-carrier-protein] synthase II: Cyagr_2184.
22. 3-Oxotetradecanoyl-[acp] => (3R)-3-Hydroxytetradecanoyl-[acyl-carrier protein]. (3R)-3-Hydroxytetradecanoyl-[acyl-carrier protein] + NADP+ <=> 3-Oxotetradecanoyl-[acp] + NADPH + H+ (R04566, EC 1.1.1.100). Catalysed by 3-oxoacyl-[acyl-carrier protein] reductase: Cyagr_3231.
23. (3R)-3-Hydroxytetradecanoyl-[acyl-carrier protein] => trans-Tetradec-2-enoyl-[acp]. (3R)-3-Hydroxytetradecanoyl-[acyl-carrier protein] <=> trans-Tetradec-2-enoyl-[acp] + H2O (R04568, EC 4.2.1.59). Catalysed by 3-hydroxyacyl-[acyl-carrier-protein] dehydratase: Cyagr_3115.
24. trans-Tetradec-2-enoyl-[acp] => Tetradecanoyl-[acp]. Tetradecanoyl-[acp] + NAD+ <=> trans-Tetradec-2-enoyl-[acp] + NADH + H+ (R04966, EC 1.3.1.9). Catalysed by enoyl-[acyl-carrier protein] reductase I: Cyagr_2116. Alternatively: Tetradecanoyl-[acp] + NADP+ <=> trans-Tetradec-2-enoyl-[acp] + NADPH + H+ (R04967, EC 1.3.1.10). Catalysed by enoyl-[acyl-carrier protein] reductase I: Cyagr_2116.
25. Tetradecanoyl-[acp] + Malonyl-[acyl-carrier protein] => 3-Oxohexadecanoyl-[acp]. Tetradecanoyl-[acp] + Malonyl-[acyl-carrier protein] <=> 3-Oxohexadecanoyl-[acp] + CO2 + Acyl-carrier protein (R04968, EC 2.3.1.179). Catalysed by 3-oxoacyl-[acyl-carrier-protein] synthase II: Cyagr_2184.
26. 3-Oxohexadecanoyl-[acp] => (3R)-3-Hydroxypalmitoyl-[acyl-carrier protein]. (3R)-3-Hydroxypalmitoyl-[acyl-carrier protein] + NADP+ <=> 3-Oxohexadecanoyl-[acp] + NADPH + H+ (R04543, EC 1.1.1.100). Catalysed by 3-oxoacyl-[acyl-carrier protein] reductase: Cyagr_3231.
27. (3R)-3-Hydroxypalmitoyl-[acyl-carrier protein] => trans-Hexadec-2-enoyl-[acp]. (3R)-3-Hydroxypalmitoyl-[acyl-carrier protein] <=> trans-Hexadec-2-enoyl-[acp] + H2O (R04544, EC 4.2.1.59). Catalysed by 3-hydroxyacyl-[acyl-carrier-protein] dehydratase: Cyagr_3115.
28. trans-Hexadec-2-enoyl-[acp] => Hexadecanoyl-[acp]. Hexadecanoyl-[acp] + NAD+ <=> trans-Hexadec-2-enoyl-[acp] + NADH + H+ (R04969, EC 1.3.1.9). Catalysed by enoyl-[acyl-carrier protein] reductase I: Cyagr_2116. Alternatively: Hexadecanoyl-[acp] + NADP+ <=> trans-Hexadec-2-enoyl-[acp] + NADPH + H+ (R04970, EC 1.3.1.10). Catalysed by enoyl-[acyl-carrier protein] reductase I: Cyagr_2116.

Fatty acid biosynthesis, initiation (module M00082, complete in this genome):
1. Acetyl-CoA => Malonyl-CoA. ATP + Acetyl-CoA + HCO3- <=> ADP + Orthophosphate + Malonyl-CoA (R00742, EC 6.4.1.2). Catalysed by acetyl-CoA carboxylase, biotin carboxylase subunit: Cyagr_1484; acetyl-CoA carboxylase carboxyl transferase subunit alpha: Cyagr_0037; acetyl-CoA carboxylase carboxyl transferase subunit beta: Cyagr_0728; acetyl-CoA carboxylase biotin carboxyl carrier protein: Cyagr_2328.
2. Malonyl-CoA => Malonyl-[acyl-carrier protein]. Malonyl-CoA + Acyl-carrier protein <=> CoA + Malonyl-[acyl-carrier protein] (R01626, EC 2.3.1.39). Catalysed by [acyl-carrier-protein] S-malonyltransferase: Cyagr_2912.
3. From the substrate of step 1: Acetyl-CoA => Acetyl-[acyl-carrier protein]. Reaction R01624. No gene is listed for this step.
4. Acetyl-[acyl-carrier protein] + Malonyl-[acyl-carrier protein] => Acetoacetyl-[acp]. Reaction R04355 (Cyagr_2184), as in step 1 of module M00083.
  Alternative to steps 3-4: Acetyl-CoA + Malonyl-[acyl-carrier protein] => Acetoacetyl-[acp]. Acetyl-CoA + Malonyl-[acyl-carrier protein] <=> Acetoacetyl-[acp] + CoA + CO2 (R10707, EC 2.3.1.180). Catalysed by 3-oxoacyl-[acyl-carrier-protein] synthase III: Cyagr_2913.

Further reactions:
  Hexadecanoic acid => Palmitoyl-CoA. ATP + Hexadecanoic acid + CoA <=> AMP + Palmitoyl-CoA + Diphosphate (R01280, EC 6.2.1.3). Catalysed by long-chain-fatty-acid---CoA ligase: Cyagr_1291, Cyagr_1736.
  Hexadecanoyl-[acp] => 3-Oxostearoyl-[acp]. Hexadecanoyl-[acp] + Malonyl-[acyl-carrier protein] <=> 3-Oxostearoyl-[acp] + Acyl-carrier protein + CO2 (R07762, EC 2.3.1.179). Catalysed by 3-oxoacyl-[acyl-carrier-protein] synthase II: Cyagr_2184.
  3-Oxostearoyl-[acp] => (3R)-3-Hydroxyoctadecanoyl-[acyl-carrier protein]. 3-Oxostearoyl-[acp] + NADPH + H+ <=> (3R)-3-Hydroxyoctadecanoyl-[acyl-carrier protein] + NADP+ (R07763, EC 1.1.1.100). Catalysed by 3-oxoacyl-[acyl-carrier protein] reductase: Cyagr_3231.
  (3R)-3-Hydroxyoctadecanoyl-[acyl-carrier protein] => (2E)-Octadecenoyl-[acp]. (3R)-3-Hydroxyoctadecanoyl-[acyl-carrier protein] <=> (2E)-Octadecenoyl-[acp] + H2O (R07764, EC 2.3.1.-, 4.2.1.-). Catalysed by 3-hydroxyacyl-[acyl-carrier-protein] dehydratase: Cyagr_3115.
  (2E)-Octadecenoyl-[acp] => Octadecanoyl-[acyl-carrier protein]. (2E)-Octadecenoyl-[acp] + NADH + H+ <=> Octadecanoyl-[acyl-carrier protein] + NAD+ (R07765, EC 1.3.1.9). Catalysed by enoyl-[acyl-carrier protein] reductase I: Cyagr_2116.
  Links Stearoyl-CoA and Oleoyl-CoA. Stearoyl-CoA + 2 Ferrocytochrome b5 + Oxygen + 2 H+ <=> Oleoyl-CoA + 2 Ferricytochrome b5 + 2 H2O (R02222, EC 1.14.19.1). Catalysed by stearoyl-CoA desaturase (Delta-9 desaturase): Cyagr_2849.

Modules complete in this genome:
  beta-Oxidation, acyl-CoA synthesis (M00086)
  Fatty acid biosynthesis, initiation (M00082)
  Fatty acid biosynthesis, elongation (M00083)

Related pathways:
  Citrate cycle (TCA cycle)
